De Novo Triacylglycerol Biosynthesis TG(20:4(5Z,8Z,11Z,14Z)/20:1(11Z)/20:4(8Z,11Z,14Z,17Z)) (SMP0024828, PW025703)

Organism: Homo sapiens
Category: Metabolic

Description:
A triglyceride (TG, triacylglycerol, TAG, or triacylglyceride) is an ester derived from glycerol and three fatty acids. Triglycerides are the main constituents of body fat in humans and other animals, as well as vegetable fat. They are also present in the blood to enable the bidirectional transference of adipose fat and blood glucose from the liver, and are a major component of human skin oils. (Wikipedia) De novo biosynthesis of triglycerides is also known as the phosphatidic acid pathway, and it is mainly associated with the liver and adipose tissue. All membrane-localized enzymes are coloured dark green in the image. First, dihydroxyacetone phosphate (or glycerone phosphate) from glycolysis is used by the cytosolic enzyme glycerol-3-phosphate dehydrogenase [NAD(+)] to synthesize sn-glycerol 3-phosphate. Second, the mitochondrial outer membrane enzyme glycerol-3-phosphate acyltransferase esterifies an acyl-group to the sn-1 position of sn-glycerol 3-phosphate to form 1-acyl-sn-glycerol 3-phosphate (lysophosphatidic acid or LPA). The next three steps are localized to the endoplasmic reticulum membrane. The enzyme 1-acyl-sn-glycerol-3-phosphate acyltransferase converts LPA into phosphatidic acid (1,2-diacyl-sn-glycerol 3-phosphate) by esterifying an acyl-group to the sn-2 position of the glycerol backbone. Next, magnesium-dependent phosphatidate phosphatase catalyzes the conversion of phosphatidic acid into diacylglycerol. Last, the enzyme diacylglycerol O-acyltransferase synthesizes triacylglycerol from diacylglycerol and a fatty acyl-CoA.

Proteins:
Glycerol-3-phosphate acyltransferase 1, mitochondrial (GPAM, Q9HCL2); Glycerol-3-phosphate dehydrogenase [NAD(+)], cytoplasmic (GPD1, P21695); 1-acyl-sn-glycerol-3-phosphate acyltransferase alpha (AGPAT1, Q99943); Diacylglycerol O-acyltransferase 1 (DGAT1, O75907); Phosphatidate phosphatase LPIN1 (LPIN1, Q14693)

Metabolites:
Arachidonyl-CoA; Coenzyme A; DG(20:4(5Z,8Z,11Z,14Z)/20:1(11Z)/0:0); Dihydroxyacetone phosphate; Eicosatetraenoyl-CoA; Glycerol 3-phosphate; Gondoyl-CoA; Hydrogen Ion; LPA(20:4(5Z,8Z,11Z,14Z)/0:0); NAD; NADH; PA(20:4(5Z,8Z,11Z,14Z)/20:1(11Z)); Phosphate; TG(20:4(5Z,8Z,11Z,14Z)/20:1(11Z)/20:4(8Z,11Z,14Z,17Z)); Water

Steps:
1. NADH + Dihydroxyacetone phosphate + Hydrogen Ion => NAD + Glycerol 3-phosphate; catalysed by Glycerol-3-phosphate dehydrogenase [NAD(+)], cytoplasmic (GPD1)
2. Arachidonyl-CoA + Glycerol 3-phosphate => Coenzyme A + LPA(20:4(5Z,8Z,11Z,14Z)/0:0); catalysed by Glycerol-3-phosphate acyltransferase 1, mitochondrial (GPAM)
3. Gondoyl-CoA + LPA(20:4(5Z,8Z,11Z,14Z)/0:0) => Coenzyme A + PA(20:4(5Z,8Z,11Z,14Z)/20:1(11Z)); catalysed by 1-acyl-sn-glycerol-3-phosphate acyltransferase alpha (AGPAT1)
4. Water + PA(20:4(5Z,8Z,11Z,14Z)/20:1(11Z)) => DG(20:4(5Z,8Z,11Z,14Z)/20:1(11Z)/0:0) + Phosphate; catalysed by Phosphatidate phosphatase LPIN1 (LPIN1)
5. DG(20:4(5Z,8Z,11Z,14Z)/20:1(11Z)/0:0) + Eicosatetraenoyl-CoA => Coenzyme A + TG(20:4(5Z,8Z,11Z,14Z)/20:1(11Z)/20:4(8Z,11Z,14Z,17Z)); catalysed by Diacylglycerol O-acyltransferase 1 (DGAT1)

Linked pathways:
Glycolysis via Dihydroxyacetone phosphate

References:
PMID 18238778, PMID 21873652, PMID 16214399, PMID 8944226, PMID 24549054, PMID 7772607, PMID 14702039, PMID 17974005